Cholesterol metabolism in Staphylococcus aureus subsp aureus VRS2
Subsystem of AGORA2 Staphylococcus aureus subsp aureus VRS2, a genome-scale metabolic model of Staphylococcus aureus subsp aureus VRS2, version 2.01. It holds 6 reactions and 5 genes.

reaction | equation | compartment | EC | gene rule | PMID
Dimethylallyltranstransferase | Dimethylallyl diphosphate + Isopentenyl diphosphate → Geranyl diphosphate + Diphosphate | cytosol | 2.5.1.1 | unknown gene and MQC_RS12910 and unknown genes | -
Geranyltranstransferase | Geranyl diphosphate + Isopentenyl diphosphate → Farnesyl diphosphate + Diphosphate | cytosol | 2.5.1.10 | unknown genes and MQC_RS12910 and unknown gene | -
farnesyl-diphosphate:farnesyl-diphosphate farnesyltransferase (4,4-diapophytoene forming) | 2 Farnesyl diphosphate → Dehydrosqualene + 2 Diphosphate | cytosol | - | MQC_RS17765 | -
Farnesyltranstransferase | Farnesyl diphosphate + Isopentenyl diphosphate → 2-trans,6-trans,10-trans-geranylgeranyl diphosphate(3-) + Diphosphate | cytosol | 2.5.1.29 | MQC_RS12655 or MQC_RS12665 | -
Farnesyltranstransferase (Trans, Trans, Cis-Geranylgeranyl Diphosphate-Generating) | Farnesyl diphosphate + Isopentenyl diphosphate → Diphosphate + trans,trans,cis-Geranylgeranyl diphosphate | cytosol | 2.5.1.- | MQC_RS11640 | -
(R)-Mevalonate:NADP+ Oxidoreductase (Coa Acylating) | CoA + (R)-mevalonate + 2 NADP+ ⇌ 2 H+ + Hydroxymethylglutaryl-CoA + 2 NADPH | cytosol | 1.1.1.34 | - | -